One subsystem of bsubtilis (hollowjellyfish0405/GEM-Analysis-gapseq-AlphaGEM-Zebrafish), a genome-scale metabolic model of an organism or community that the file does not name: 53 reactions and 13 genes.

- (R)-3-Hydroxybutanoyl-[acyl-carrier protein] → H2O + But-2-enoyl-[acyl-carrier protein] in the cytosol. (3R)-3-Hydroxybutanoyl-[acyl-carrier-protein] hydro-lyase (EC 4.2.1.59, 4.2.1.58, 4.2.1.60, 4.2.1.61), encoded by sp_P94584_P94584. KEGG R04428; MetaNetX MNXR94886.
- (R)-3-Hydroxyacyl-[acyl-carrier protein] ⇌ H2O + But-2-enoyl-[acyl-carrier protein] in the cytosol. 3-hydroxyacyl-[acyl-carrier-protein] dehydratase (n-C4:0) (EC 4.2.1.59, 4.2.1.58, 4.2.1.60, 4.2.1.61), encoded by sp_P94584_P94584.
- D-3-Hydroxyhexanoyl-[acp] ⇌ H2O + (2E)-Hexenoyl-[acp] in the cytosol. (3R)-3-Hydroxybutanoyl-[acyl-carrier-protein] hydro-lyase (EC 2.3.1.86), encoded by sp_O07610_O07610 or sp_O31826_O31826 or sp_P23971_P23971 or sp_P94547_P94547 or sp_P96575_P96575 or sp_P94584_P94584. KEGG R04954; MetaNetX MNXR94887.
- H+ + NADPH + (2E)-Hexenoyl-[acp] → NADP + Hexanoyl-ACP in the cytosol. Hexanoyl-[acyl-carrier protein]:oxoacyl- and enoyl-reducing and thioester-hydrolysing) (EC 1.3.1.104, 1.3.1.10, 1.3.1.39), encoded by sp_O07610_O07610 or sp_O31826_O31826 or sp_P23971_P23971 or sp_P94547_P94547 or sp_P96575_P96575 or sp_P54616_P54616 or sp_P71079_P71079. KEGG R04956; MetaNetX MNXR109247.
- H+ + Hexanoyl-ACP + Malonyl-acyl-carrierprotein- → CO2 + 3-oxooctanoyl-acp + ACP in the cytosol. hexanoyl-[acyl-carrier protein]:malonyl-[acyl-carrier-protein] C-acyltransferase (decarboxylating) (EC 2.3.1.180), encoded by sp_O07610_O07610 or sp_O31826_O31826 or sp_P23971_P23971 or sp_P94547_P94547 or sp_P96575_P96575 or sp_O07600_O07600 or sp_O34340_O34340 or sp_O34746_O34746. KEGG R04957; MetaNetX MNXR109248.
- NADP + (R)-3-Hydroxyoctanoyl-[acyl-carrier protein] ⇌ H+ + NADPH + 3-oxooctanoyl-acp in the cytosol. (3R)-3-Hydroxyoctanoyl-[acyl-carrier-protein]:NADP+ oxidoreductase (EC 2.3.1.86), encoded by sp_O07610_O07610 or sp_O31826_O31826 or sp_P23971_P23971 or sp_P94547_P94547 or sp_P96575_P96575 or sp_P51831_P51831. KEGG R04536; MetaNetX MNXR94953.
- R-3-hydroxypalmitoyl-acyl-carrierprotein- ⇌ H2O + (2E)-Hexadecenoyl-[acp] in the cytosol. (3R)-3-Hydroxypalmitoyl-[acyl-carrier-protein] hydro-lyase (EC 2.3.1.86), encoded by sp_O07610_O07610 or sp_O31826_O31826 or sp_P23971_P23971 or sp_P94547_P94547 or sp_P96575_P96575 or sp_P94584_P94584. KEGG R04544; MetaNetX MNXR94881.
- H+ + NADPH + (2E)-Hexadecenoyl-[acp] ⇌ NADP + Palmitoyl-ACP in the cytosol. trans hexadecenoyl-[acp] reductase (NADPH, B-specific) (EC 1.3.1.104, 1.3.1.10, 1.3.1.39), encoded by sp_P54616_P54616 or sp_P71079_P71079.
- H+ + Malonyl-acyl-carrierprotein- + Palmitoyl-ACP → CO2 + ACP + 3-Oxooctadecanoyl-[acyl-carrier protein] in the cytosol. 3-oxoacyl-[acyl-carrier-protein] synthase (n-C18:0) (EC 2.3.1.179, 2.3.1.41), encoded by sp_O34340_O34340.
- H+ + NADPH + 3-Oxooctadecanoyl-[acyl-carrier protein] ⇌ NADP + R-3-Hydroxyoctadecanoyl-acyl-carrierprotein- in the cytosol. 3-oxoacyl-[acyl-carrier-protein] reductase (n-C18:0) (EC 1.1.1.100), encoded by sp_P51831_P51831.
- R-3-Hydroxyoctadecanoyl-acyl-carrierprotein- → H2O + trans-octadec-2-enoyl-[acyl-carrier protein] in the cytosol. 3-hydroxyacyl-[acyl-carrier-protein] dehydratase (n-C18:0) (EC 4.2.1.59, 4.2.1.58, 4.2.1.60, 4.2.1.61), encoded by sp_P94584_P94584. KEGG R07764; MetaNetX MNXR94883.
- (R)-3-Hydroxyoctanoyl-[acyl-carrier protein] → H2O + (2E)-Octenoyl-[acp] in the cytosol. (3R)-3-Hydroxybutanoyl-[acyl-carrier-protein] hydro-lyase (EC 2.3.1.86), encoded by sp_O07610_O07610 or sp_O31826_O31826 or sp_P23971_P23971 or sp_P94547_P94547 or sp_P96575_P96575 or sp_P94584_P94584. KEGG R04537; MetaNetX MNXR94888.
- H+ + NADPH + (2E)-Octenoyl-[acp] → NADP + Octanoyl-ACP in the cytosol. Octanoyl-[acyl-carrier protein]:malonyl-CoA C-acyltransferase(decarboxylating, oxoacyl- and enoyl-reducing and thioester-hydrolysing) (EC 1.3.1.104, 1.3.1.10, 1.3.1.39), encoded by sp_O07610_O07610 or sp_O31826_O31826 or sp_P23971_P23971 or sp_P94547_P94547 or sp_P96575_P96575 or sp_P54616_P54616 or sp_P71079_P71079. KEGG R04959; MetaNetX MNXR109250.
- H+ + Octanoyl-ACP + Malonyl-acyl-carrierprotein- → CO2 + 3-oxodecanoyl-acp + ACP in the cytosol. Octanoyl-[acyl-carrier protein]:malonyl-[acyl-carrier-protein] C-acyltransferase (decarboxylating) (EC 2.3.1.180), encoded by sp_O07610_O07610 or sp_O31826_O31826 or sp_P23971_P23971 or sp_P94547_P94547 or sp_P96575_P96575 or sp_O07600_O07600 or sp_O34340_O34340 or sp_O34746_O34746. KEGG R04960; MetaNetX MNXR109251.
- H+ + NADPH + 3-oxodecanoyl-acp → NADP + (R)-3-Hydroxydecanoyl-[acyl-carrier protein] in the cytosol. (3R)-3-Hydroxydecanoyl-[acyl-carrier-protein]:NADP+ oxidoreductase (EC 2.3.1.86), encoded by sp_O07610_O07610 or sp_O31826_O31826 or sp_P23971_P23971 or sp_P94547_P94547 or sp_P96575_P96575 or sp_P51831_P51831. KEGG R04534; MetaNetX MNXR94941.
- (R)-3-Hydroxydecanoyl-[acyl-carrier protein] ⇌ H2O + (2E)-Decenoyl-[acp] in the cytosol. (3R)-3-Hydroxybutanoyl-[acyl-carrier-protein] hydro-lyase (EC 2.3.1.86), encoded by sp_O07610_O07610 or sp_O31826_O31826 or sp_P23971_P23971 or sp_P94547_P94547 or sp_P96575_P96575 or sp_P94584_P94584. KEGG R04535; MetaNetX MNXR94876.
- H2O + Octanoyl-ACP → H+ + ACP + octanoate in the cytosol. fatty-acyl-ACP hydrolase (EC 3.1.2.14), no gene assigned. KEGG R08157; MetaNetX MNXR111734.
- HMA ⇌ H2O + (2E)-Tetradecenoyl-[acp] in the cytosol. (3R)-3-Hydroxypalmitoyl-[acyl-carrier-protein] hydro-lyase (EC 2.3.1.86), encoded by sp_O07610_O07610 or sp_O31826_O31826 or sp_P23971_P23971 or sp_P94547_P94547 or sp_P96575_P96575 or sp_P94584_P94584. KEGG R04568; MetaNetX MNXR94879.
- NADP + R-3-hydroxypalmitoyl-acyl-carrierprotein- ⇌ H+ + NADPH + 3-oxohexadecanoyl-acp in the cytosol. (3R)-3-Hydroxypalmitoyl-[acyl-carrier-protein]:NADP+ oxidoreductase (EC 2.3.1.86), encoded by sp_O07610_O07610 or sp_O31826_O31826 or sp_P23971_P23971 or sp_P94547_P94547 or sp_P96575_P96575 or sp_P51831_P51831. KEGG R04543; MetaNetX MNXR94946.
- NADP + D-3-Hydroxyhexanoyl-[acp] ⇌ H+ + NADPH + 3-Oxohexanoyl-[acp] in the cytosol. (3R)-3-Hydroxyhexanoyl-[acyl-carrier-protein]:NADP+ oxidoreductase (EC 2.3.1.86), encoded by sp_O07610_O07610 or sp_O31826_O31826 or sp_P23971_P23971 or sp_P94547_P94547 or sp_P96575_P96575 or sp_P51831_P51831. KEGG R04953; MetaNetX MNXR94952.
- NADP + (R)-3-Hydroxybutanoyl-[acyl-carrier protein] ⇌ H+ + NADPH + Acetoacetyl-ACP in the cytosol. (3R)-3-Hydroxybutanoyl-[acyl-carrier protein]:NADP+ oxidoreductase (EC 2.3.1.86), encoded by sp_O07610_O07610 or sp_O31826_O31826 or sp_P23971_P23971 or sp_P94547_P94547 or sp_P96575_P96575 or sp_P51831_P51831. KEGG R04533; MetaNetX MNXR94951.
- NADP + D-3-Hydroxydodecanoyl-[acp] ⇌ H+ + NADPH + 3-oxododecanoyl-acp in the cytosol. (3R)-3-Hydroxydodecanoyl-[acyl-carrier-protein]:NADP+ oxidoreductase (EC 2.3.1.86), encoded by sp_O07610_O07610 or sp_O31826_O31826 or sp_P23971_P23971 or sp_P94547_P94547 or sp_P96575_P96575 or sp_P51831_P51831. KEGG R04964; MetaNetX MNXR94942.
- NADP + HMA ⇌ H+ + NADPH + 3-oxotetradecanoyl-acp in the cytosol. (3R)-3-Hydroxytetradecanoyl-[acyl-carrier-protein]:NADP+ oxidoreductase (EC 2.3.1.86), encoded by sp_O07610_O07610 or sp_O31826_O31826 or sp_P23971_P23971 or sp_P94547_P94547 or sp_P96575_P96575 or sp_P51831_P51831. KEGG R04566; MetaNetX MNXR94944.
- H+ + Myristoyl-ACP + Malonyl-acyl-carrierprotein- → CO2 + 3-oxohexadecanoyl-acp + ACP in the cytosol. Tetradecanoyl-[acyl-carrier protein]:malonyl-[acyl-carrier-protein] C-acyltransferase (decarboxylating) (EC 2.3.1.180), encoded by sp_O07610_O07610 or sp_O31826_O31826 or sp_P23971_P23971 or sp_P94547_P94547 or sp_P96575_P96575 or sp_O07600_O07600 or sp_O34340_O34340 or sp_O34746_O34746. KEGG R04968; MetaNetX MNXR109257.
- H+ + Butyryl-ACP + Malonyl-acyl-carrierprotein- → CO2 + 3-Oxohexanoyl-[acp] + ACP in the cytosol. butyryl-[acyl-carrier protein]:malonyl-[acyl-carrier-protein] C-acyltransferase (decarboxylating) (EC 2.3.1.180), encoded by sp_O07610_O07610 or sp_O31826_O31826 or sp_P23971_P23971 or sp_P94547_P94547 or sp_P96575_P96575 or sp_O07600_O07600 or sp_O34340_O34340 or sp_O34746_O34746. KEGG R04952; MetaNetX MNXR109245.
- H+ + Malonyl-acyl-carrierprotein- + Acetyl-ACP → CO2 + Acetoacetyl-ACP + ACP in the cytosol. Acyl-[acyl-carrier-protein]:malonyl-[acyl-carrier-protein] C-acyltransferase (decarboxylating) (EC 2.3.1.180), encoded by sp_O07610_O07610 or sp_O31826_O31826 or sp_P23971_P23971 or sp_P94547_P94547 or sp_P96575_P96575 or sp_O07600_O07600 or sp_O34340_O34340 or sp_O34746_O34746. KEGG R04355; MetaNetX MNXR100912.
- H+ + Decanoyl-ACP + Malonyl-acyl-carrierprotein- → CO2 + 3-oxododecanoyl-acp + ACP in the cytosol. Decanoyl-[acyl-carrier protein]:malonyl-[acyl-carrier-protein] C-acyltransferase (decarboxylating) (EC 2.3.1.180), encoded by sp_O07610_O07610 or sp_O31826_O31826 or sp_P23971_P23971 or sp_P94547_P94547 or sp_P96575_P96575 or sp_O07600_O07600 or sp_O34340_O34340 or sp_O34746_O34746. KEGG R04963; MetaNetX MNXR109254.
- H+ + NADPH + (2E)-Dodecenoyl-[acp] → NADP + Dodecanoyl-ACP in the cytosol. Dodecanoyl-[acyl-carrier protein]: malonyl-CoA C-acyltransferase(decarboxylating, oxoacyl- and enoyl-reducing and thioester-hydrolysing) (EC 1.3.1.104, 1.3.1.10, 1.3.1.39), encoded by sp_O07610_O07610 or sp_O31826_O31826 or sp_P23971_P23971 or sp_P94547_P94547 or sp_P96575_P96575 or sp_P54616_P54616 or sp_P71079_P71079. KEGG R04725; MetaNetX MNXR109081.
- H+ + Dodecanoyl-ACP + Malonyl-acyl-carrierprotein- → CO2 + 3-oxotetradecanoyl-acp + ACP in the cytosol. dodecanoyl-[acyl-carrier-protein]:malonyl-[acyl-carrier-protein] C-acyltransferase (decarboxylating) (EC 2.3.1.180), encoded by sp_O07610_O07610 or sp_O31826_O31826 or sp_P23971_P23971 or sp_P94547_P94547 or sp_P96575_P96575 or sp_O07600_O07600 or sp_O34340_O34340 or sp_O34746_O34746. KEGG R04726; MetaNetX MNXR109082.
- H2O + Dodecanoyl-ACP → H+ + ACP + ddca in the cytosol. Dodecanoyl-[acyl-carrier-protein] hydrolase (EC 3.1.2.21), encoded by sp_O32220_O32220. KEGG R04014; MetaNetX MNXR108591.
- H+ + NADPH + trans-2,3-Dehydroacyl-[acyl-carrier protein] → NADP + Acyl-[acyl-carrier protein] in the cytosol. Acyl-[acyl-carrier protein]:NADP+ oxidoreductase (A-specific) (EC 1.3.1.104, 1.3.1.10, 1.3.1.39), encoded by sp_P54616_P54616 or sp_P71079_P71079. KEGG R01404; MetaNetX MNXR106971.
- R-3-hydroxypalmitoyl-acyl-carrierprotein- ⇌ H2O + 2-Hexadecenoyl-[acyl-carrier protein] in the cytosol. (3R)-3-Hydroxypalmitoyl-[acyl-carrier protein] hydro-lyase (EC 4.2.1.59, 4.2.1.58, 4.2.1.60, 4.2.1.61), encoded by sp_P94584_P94584.
- H+ + Malonyl-acyl-carrierprotein- + cis-dec-3-enoyl-[acyl-carrier protein] → CO2 + ACP + 3-oxo-cis-dodec-5-enoyl-[acyl-carrier protein] in the cytosol. 3-oxoacyl-[acyl-carrier-protein] synthase (n-C12:1) (EC 2.3.1.179, 2.3.1.41), encoded by sp_O34340_O34340.
- H+ + NADPH + 3-oxo-cis-dodec-5-enoyl-[acyl-carrier protein] ⇌ NADP + (R)-3-hydroxy-cis-dodec-5-enoyl-[acyl-carrier protein] in the cytosol. 3-oxoacyl-[acyl-carrier-protein] reductase (n-C12:1) (EC 1.1.1.100), encoded by sp_P51831_P51831.
- (R)-3-hydroxy-cis-dodec-5-enoyl-[acyl-carrier protein] → H2O + trans-3-cis-5-dodecenoyl-[acyl-carrier protein] in the cytosol. 3-hydroxyacyl-[acyl-carrier-protein] dehydratase (n-C12:1) (EC 4.2.1.59, 4.2.1.58, 4.2.1.60, 4.2.1.61), encoded by sp_P94584_P94584.
- H+ + Malonyl-acyl-carrierprotein- + cis-dodec-5-enoyl-[acyl-carrier protein] → CO2 + ACP + 3-oxo-cis-myristol-7-eoyl-[acyl-carrier protein] in the cytosol. 3-oxoacyl-[acyl-carrier-protein] synthase (n-C14:1) (EC 2.3.1.179, 2.3.1.41), encoded by sp_O34340_O34340.
- H+ + NADPH + 3-oxo-cis-myristol-7-eoyl-[acyl-carrier protein] ⇌ NADP + (R)-3-hydroxy-cis-myristol-7-eoyl-[acyl-carrier protein] in the cytosol. 3-oxoacyl-[acyl-carrier-protein] reductase (n-C14:1) (EC 1.1.1.100), encoded by sp_P51831_P51831.
- (R)-3-hydroxy-cis-myristol-7-eoyl-[acyl-carrier protein] → H2O + trans-3-cis-7-myristoleoyl-[acyl-carrier protein] in the cytosol. 3-hydroxyacyl-[acyl-carrier-protein] dehydratase (n-C14:1) (EC 4.2.1.59, 4.2.1.58, 4.2.1.60, 4.2.1.61), encoded by sp_P94584_P94584.
- H+ + Malonyl-acyl-carrierprotein- + Tetradecenoyl-ACP → CO2 + ACP + 3-oxo-cis-palm-9-eoyl-[acyl-carrier protein] in the cytosol. 3-oxoacyl-[acyl-carrier-protein] synthase (n-C16:1) (EC 2.3.1.179, 2.3.1.41), encoded by sp_O34340_O34340.
- H+ + NADPH + 3-oxo-cis-palm-9-eoyl-[acyl-carrier protein] ⇌ NADP + (R)-3-hydroxy-cis-palm-9-eoyl-[acyl-carrier protein] in the cytosol. 3-oxoacyl-[acyl-carrier-protein] reductase (n-C16:1) (EC 1.1.1.100), encoded by sp_P51831_P51831.
- (R)-3-hydroxy-cis-palm-9-eoyl-[acyl-carrier protein] → H2O + trans-3-cis-9-palmitoleoyl-[acyl-carrier protein] in the cytosol. 3-hydroxyacyl-[acyl-carrier-protein] dehydratase (n-C16:1) (EC 4.2.1.59, 4.2.1.58, 4.2.1.60, 4.2.1.61), encoded by sp_P94584_P94584.
- H+ + Malonyl-acyl-carrierprotein- + Hexadecenoyl-ACP → CO2 + ACP + 3-oxo-cis-vacc-11-enoyl-[acyl-carrier protein] in the cytosol. 3-oxoacyl-[acyl-carrier-protein] synthase (n-C18:1) (EC 2.3.1.179, 2.3.1.41), encoded by sp_O34340_O34340.
- H+ + NADPH + 3-oxo-cis-vacc-11-enoyl-[acyl-carrier protein] ⇌ NADP + (R)-3-hydroxy-cis-vacc-11-enoyl-[acyl-carrier protein] in the cytosol. 3-oxoacyl-[acyl-carrier-protein] reductase (n-C18:1) (EC 1.1.1.100), encoded by sp_P51831_P51831.
- (R)-3-hydroxy-cis-vacc-11-enoyl-[acyl-carrier protein] → H2O + trans-3-cis-11-vacceoyl-[acyl-carrier protein] in the cytosol. 3-hydroxyacyl-[acyl-carrier-protein] dehydratase (n-C18:1) (EC 4.2.1.59, 4.2.1.58, 4.2.1.60, 4.2.1.61), encoded by sp_P94584_P94584.
- H2O + Decanoyl-ACP → H+ + ACP + Decanoate in the cytosol. fatty-acyl-ACP hydrolase (EC 3.1.2.14), no gene assigned. KEGG R08158; MetaNetX MNXR111735.
- H2O + Myristoyl-ACP → H+ + ACP + Myristic acid in the cytosol. fatty-acyl-ACP hydrolase (EC 3.1.2.14), no gene assigned. KEGG R08159; MetaNetX MNXR111736.
- H2O + Octadecanoyl-ACP → H+ + ACP + ocdca in the cytosol. fatty-acyl-ACP hydrolase (EC 3.1.2.14), no gene assigned.
- 12 H+ + 8 NADPH + 4 Malonyl-acyl-carrierprotein- + Iso-C6:0 ACP → 4 H2O + 4 CO2 + 8 NADP + 4 ACP + Iso-C14:0 ACP in the cytosol. b-ketoacyl synthetase (Iso-C14:0) (EC 2.3.1.179, 2.3.1.41), encoded by sp_O34340_O34340.
- 12 H+ + 8 NADPH + 4 Malonyl-acyl-carrierprotein- + Iso-C7:0 ACP → 4 H2O + 4 CO2 + 8 NADP + 4 ACP + iso-C15:0 ACP in the cytosol. b-ketoacyl synthetase (Iso-C15:0) (EC 2.3.1.179, 2.3.1.41), encoded by sp_O34340_O34340.
- 15 H+ + 10 NADPH + 5 Malonyl-acyl-carrierprotein- + Fatty Acid (n-C5:0 ACP) → 5 H2O + 5 CO2 + 10 NADP + 5 ACP + pentadecanoyl-ACP (n-C15:0ACP) in the cytosol. b-ketoacyl synthetase (C15:0) (EC 2.3.1.179, 2.3.1.41), encoded by sp_O34340_O34340.
- 15 H+ + 10 NADPH + 5 Malonyl-acyl-carrierprotein- + Iso-C6:0 ACP → 5 H2O + 5 CO2 + 10 NADP + 5 ACP + Iso-C16:0 ACP in the cytosol. b-ketoacyl synthetase (Iso-C16:0) (EC 2.3.1.179, 2.3.1.41), encoded by sp_O34340_O34340.
- 18 H+ + 12 NADPH + 6 Malonyl-acyl-carrierprotein- + Fatty Acid (n-C5:0 ACP) → 6 H2O + 6 CO2 + 12 NADP + 6 ACP + heptadecanoyl-ACP (n-C17:0ACP) in the cytosol. b-ketoacyl synthetase (C17:0) (EC 2.3.1.179, 2.3.1.41), encoded by sp_O34340_O34340.
- H2O + Stearoyl-[acyl-carrier protein] → H+ + ACP + ocdca in the cytosol. RXN-9548 (EC 3.1.2.14), no gene assigned.

Subsystem: tetradecanoate biosynthesis (mitochondria)